One subsystem of AGORA2 Staphylococcus aureus M0871, a genome-scale metabolic model of Staphylococcus aureus M0871, version 2.01: 4 reactions and 3 genes.

reaction | equation | compartment | EC | gene rule | PMID
Aminobutyraldehyde Dehydrogenase | 4-Aminobutanal + H2O + NAD+ -> 4-Aminobutanoate + 2 H+ + NADH | cytosol | 1.2.1.-, 1.2.1.19, 1.2.1.3 | B465_RS13250 or B465_RS14185 | -
4-Aminobutyraldehyde:nad[c]+ oxidoreductase | 4-Aminobutanal + H2O + NADP+ <-> 4-Aminobutanoate + 2 H+ + NADPH | cytosol | 1.2.1.3 | B465_RS13250 or B465_RS14185 | -
Aspartate 1-Decarboxylase | L-aspartate + H+ -> beta-alanine + CO2 | cytosol | 4.1.1.11, 4.1.1.15 | 1213729.3.2475.peg | -
Beta-Aminopropion Aldehyde:NAD+ Oxidoreductase | beta-Aminopropion aldehyde + H2O + NAD+ -> beta-alanine + 2 H+ + NADH | cytosol | - | B465_RS13250 or B465_RS14185 | -

Genes: B465_RS13250, B465_RS14185, 1213729.3.2475.peg

Subsystem: Beta-alanine metabolism